One subsystem of C_beijerinckii_791 (DriesClose/Validation-PaRMMoSaHN), a genome-scale metabolic model of an organism or community that the file does not name: 3 reactions and 1 gene.

1. S-Adenosyl-L-methionine:uroporphyrin-III C-methyltransferase, EC 2.1.1.107
   2 S-Adenosyl-L-methionine + UroporphyrinogenIII ⇌ H+ + 2 S-Adenosyl-homocysteine + Precorrin 2  (cytosol)
   Genes: HFBJIN_07185

2. S-adenosyl-L-methionine:uroporphyrinogen-III C-methyltransferase, EC 2.1.1.107
   S-Adenosyl-L-methionine + UroporphyrinogenIII ⇌ H+ + S-Adenosyl-homocysteine + Precorrin 1  (cytosol)
   Genes: HFBJIN_07185

3. S-adenosyl-L-methionine:precorrin-1 C-methyltransferase, EC 2.1.1.107
   S-Adenosyl-L-methionine + Precorrin 1 ⇌ S-Adenosyl-homocysteine + Precorrin 2  (cytosol)
   Genes: HFBJIN_07185

Subsystem: siroheme biosynthesis